Pathway: Phenazine biosynthesis - Burkholderia cepacia ATCC 25416
KEGG pathway bcep00405
Organism: Burkholderia cepacia ATCC 25416 (Prokaryotes > Bacteria > Betaproteobacteria > Burkholderia)
Projected from a reference pathway through KEGG orthologs, so not all of it need apply to this organism.
Class: Metabolism > Biosynthesis of other secondary metabolites

Reactions:
  (2-Aminobenzoyl)acetyl-CoA => (2-Aminobenzoyl)acetate. (2-Aminobenzoyl)acetyl-CoA + H2O <=> (2-Aminobenzoyl)acetate + CoA (R11542, EC 3.1.2.32). Catalysed by 2-aminobenzoylacetyl-CoA thioesterase: APZ15_37365.
  Chorismate => Anthranilate. Chorismate + L-Glutamine <=> Anthranilate + Pyruvate + L-Glutamate (R00986, EC 4.1.3.27). Catalysed by anthranilate synthase component I: APZ15_06225; anthranilate synthase component II: APZ15_06220.
